# Cardiolipin Biosynthesis CL(15:0/i-18:0/i-19:0/a-21:0) (SMP0205405)

Organism: Homo sapiens
Category: Metabolic

## Description
Cardiolipin (CL) is an important component of the inner mitochondrial membrane where it constitutes about 20% of the total lipid composition. It is essential for the optimal function of numerous enzymes that are involved in mitochondrial energy metabolism (Wikipedia). Cardiolipin biosynthesis occurs mainly in the mitochondria, but there also exists an alternative synthesis route for CDP-diacylglycerol that takes place in the endoplasmic reticulum. This second route may supplement this pathway. All membrane-localized enzymes are coloured dark green in the image. First, dihydroxyacetone phosphate (or glycerone phosphate) from glycolysis is used by the cytosolic enzyme glycerol-3-phosphate dehydrogenase [NAD(+)] to synthesize sn-glycerol 3-phosphate. Second, the mitochondrial outer membrane enzyme glycerol-3-phosphate acyltransferase esterifies an acyl-group to the sn-1 position of sn-glycerol 3-phosphate to form 1-acyl-sn-glycerol 3-phosphate (lysophosphatidic acid or LPA). Third, the enzyme 1-acyl-sn-glycerol-3-phosphate acyltransferase converts LPA into phosphatidic acid (PA or 1,2-diacyl-sn-glycerol 3-phosphate) by esterifying an acyl-group to the sn-2 position of the glycerol backbone. PA is then transferred to the inner mitochondrial membrane to continue cardiolipin synthesis. Fourth, magnesium-dependent phosphatidate cytidylyltransferase catalyzes the conversion of PA into CDP-diacylglycerol. Fifth, CDP-diacylglycerol--glycerol-3-phosphate 3-phosphatidyltransferase synthesizes phosphatidylglycerophosphate (PGP). Sixth, phosphatidylglycerophosphatase and protein-tyrosine phosphatase dephosphorylates PGP to form phosphatidylglycerol (PG). Last, cardiolipin synthase catalyzes the synthesis of cardiolipin by transferring a phosphatidyl group from a second CDP-diacylglycerol to PG. It requires a divalent metal cation cofactor.

## Proteins
Glycerol-3-phosphate dehydrogenase [NAD(+)], cytoplasmic (GPD1, P21695); 1-Acyl-sn-glycerol-3-phosphate acyltransferase epsilon (AGPAT5, Q9NUQ2); Phosphatidate cytidylyltransferase 2 (CDS2, O95674); CDP-diacylglycerol--glycerol-3-phosphate 3-phosphatidyltransferase, mitochondrial (PGS1, Q32NB8); Phosphatidylglycerophosphatase and protein-tyrosine phosphatase 1 (PTPMT1, Q8WUK0); Cardiolipin synthase (CRLS1, Q9UJA2); Glycerol-3-phosphate acyltransferase

## Genes in the diagram
GPAM

## Metabolites
CDP-DG(i-19:0/a-21:0); Coenzyme A; Cytidine monophosphate; Cytidine triphosphate; Dihydroxyacetone phosphate; Glycerol 3-phosphate; Hydrogen Ion; Isooctadecanoyl-CoA; LysoPA(15:0/0:0); NAD; NADH; Pentadecanoyl-CoA; PG(16:0/16:0); Phosphate; Pyrophosphate; Water

## Reactions among these elements
1. Dihydroxyacetone phosphate + NADH => Glycerol 3-phosphate + NAD; catalysed by Glycerol-3-phosphate dehydrogenase [NAD(+)], cytoplasmic (GPD1)
2. Pentadecanoyl-CoA + Glycerol 3-phosphate => Coenzyme A + LysoPA(15:0/0:0); catalysed by Glycerol-3-phosphate acyltransferase (GPAM), glycerol-3-phosphate acyltransferase

## References
PMID 16678169, PMID 21173190, PMID 22409430, PMID 18238778, PMID 16460752, PMID 24549054, PMID 7772607, PMID 14702039, PMID 17974005